AGORA2 Streptococcus mutans ST1: Butanoate metabolism
Organism: Streptococcus mutans ST1
5 reactions and 9 genes.

1. acetolactate decarboxylase (ACLDC), EC 4.1.1.5
   (S)-2-Acetolactate + H+ => (R)-Acetoin + CO2  (cytosol)
   Genes: WP_002264614.1 or SMU83_RS08575

2. acetoin dehydrogenase complex (ACTNDH), EC 2.3.1.190
   (R)-Acetoin + CoA + NAD+ <=> Acetaldehyde + Acetyl-CoA + H+ + NADH  (cytosol)
   Genes: SMU83_RS00150 and SMU83_RS03435 and SMU83_RS02945 and SMU83_RS02940

3. R R butanediol dehydrogenase (BTDD_RR), EC 1.1.1.4
   R R 2 3 Butanediol + NAD+ <=> (R)-Acetoin + H+ + NADH  (cytosol)
   Genes: SMU83_RS06300

4. acyl-CoA dehydrogenase (butanoyl-CoA) (ACOAD1), EC 1.3.8.1
   crotonoyl-CoA(4-) + H+ + NADH <=> Butanoyl-CoA + NAD+  (cytosol)
   Genes: SMU83_RS05590

5. succinate-semialdehyde dehydrogenase (NAD), reversible (SSALxr), EC 1.2.1.16, 1.2.1.24
   H2O + NAD+ + Succinic semialdehyde <=> 2 H+ + NADH + Succinate  (cytosol)
   Genes: SMU83_RS06445